# De Novo Triacylglycerol Biosynthesis TG(18:3(6Z,9Z,12Z)/20:0/20:2(11Z,14Z)) (SMP0075670, PW076686)

Organism: Bos taurus
Category: Metabolic

## Description
A triglyceride (TG, triacylglycerol, TAG, or triacylglyceride) is an ester derived from glycerol and three fatty acids. Triglycerides are the main constituents of body fat in humans and other animals, as well as vegetable fat. They are also present in the blood to enable the bidirectional transference of adipose fat and blood glucose from the liver, and are a major component of human skin oils (Wikipedia). De novo biosynthesis of triglycerides is also known as the phosphatidic acid pathway, and it is mainly associated with the liver and adipose tissue. All membrane-localized enzymes are coloured dark green in the image. First, dihydroxyacetone phosphate (or glycerone phosphate) from glycolysis is used by the cytosolic enzyme glycerol-3-phosphate dehydrogenase [NAD(+)] to synthesize sn-glycerol 3-phosphate. Second, the mitochondrial outer membrane enzyme glycerol-3-phosphate acyltransferase esterifies an acyl-group to the sn-1 position of sn-glycerol 3-phosphate to form 1-acyl-sn-glycerol 3-phosphate (lysophosphatidic acid or LPA). The next three steps are localized to the endoplasmic reticulum membrane. The enzyme 1-acyl-sn-glycerol-3-phosphate acyltransferase converts LPA into phosphatidic acid (1,2-diacyl-sn-glycerol 3-phosphate) by esterifying an acyl-group to the sn-2 position of the glycerol backbone. Next, magnesium-dependent phosphatidate phosphatase catalyzes the conversion of phosphatidic acid into diacylglycerol. Last, the enzyme diacylglycerol O-acyltransferase synthesizes triacylglycerol from diacylglycerol and a fatty acyl-CoA.

## Steps
1. NADH + Dihydroxyacetone phosphate + Hydrogen Ion => NAD + Glycerol 3-phosphate; enzyme: Glycerol-3-phosphate dehydrogenase [NAD(+)], cytoplasmic (GPD1)
2. gamma-Linolenoyl-CoA + Glycerol 3-phosphate => Coenzyme A + LPA(18:3(6Z,9Z,12Z)/0:0); enzyme: Dihydroxyacetone phosphate acyltransferase (GNPAT)
3. Transport: LPA(18:3(6Z,9Z,12Z)/0:0) [Mitochondrial Outer Membrane] => LPA(18:3(6Z,9Z,12Z)/0:0) [Endoplasmic Reticulum Membrane]
4. Eicosanoyl-CoA + LPA(18:3(6Z,9Z,12Z)/0:0) => Coenzyme A + PA(18:3(6Z,9Z,12Z)/20:0); enzyme: 1-acyl-sn-glycerol-3-phosphate acyltransferase alpha (AGPAT1)
5. Water + PA(18:3(6Z,9Z,12Z)/20:0) => DG(18:3(6Z,9Z,12Z)/20:0/0:0) + Phosphate; enzyme: Lipin 1 (LPIN1)
6. DG(18:3(6Z,9Z,12Z)/20:0/0:0) + Eicosadienoyl-CoA => Coenzyme A + TG(18:3(6Z,9Z,12Z)/20:0/20:2(11Z,14Z)); enzyme: Diacylglycerol O-acyltransferase 1 (DGAT1)

## Linked pathways
Glycolysis via Dihydroxyacetone phosphate

## Proteins
Glycerol-3-phosphate dehydrogenase [NAD(+)], cytoplasmic (GPD1, Q5EA88); Dihydroxyacetone phosphate acyltransferase (GNPAT, A4IF87); Lipin 1 (LPIN1, E1BPE8); Diacylglycerol O-acyltransferase 1 (DGAT1, Q8MK44); 1-acyl-sn-glycerol-3-phosphate acyltransferase alpha (AGPAT1, Q95JH2)

## Metabolites
Coenzyme A; DG(18:3(6Z,9Z,12Z)/20:0/0:0); Dihydroxyacetone phosphate; Eicosadienoyl-CoA; Eicosanoyl-CoA; Glycerol 3-phosphate; Hydrogen Ion; LPA(18:3(6Z,9Z,12Z)/0:0); NAD; NADH; PA(18:3(6Z,9Z,12Z)/20:0); Phosphate; TG(18:3(6Z,9Z,12Z)/20:0/20:2(11Z,14Z)); Water; gamma-Linolenoyl-CoA